Pantothenate and CoA biosynthesis in an organism or community that the file does not name
Subsystem of model_spneumoniaeR6 (BioSystemsUM/biomeneco), a genome-scale metabolic model of an organism or community that the file does not name. It holds 8 reactions and 7 genes.

reaction | equation | compartment | EC | gene rule | PMID
ATP+Pantothenate=>ADP+D-4'-Phosphopantothenate | ATP + Pantothenate -> D-4'-Phosphopantothenate + ADP | inlasmic | 2.7.1.33 | coaA [spr0741] | -
ATP+D-4'-Phosphopantothenate+L-Cysteine=>AMP+Diphosphate+(R)-4'-Phosphopantothenoyl-L-cysteine | ATP + D-4'-Phosphopantothenate + L-Cysteine -> AMP + (R)-4'-Phosphopantothenoyl-L-cysteine + Diphosphate | inlasmic | 6.3.2.5 | dfp-C-terminus [spr1110] | -
(R)-4'-Phosphopantothenoyl-L-cysteine=>Pantetheine4'-phosphate+CO2 | (R)-4'-Phosphopantothenoyl-L-cysteine -> Pantetheine 4'-phosphate + CO2 | inlasmic | 4.1.1.36 | dfp-C-terminus [spr1110] and dfp-N-terminus [spr1111] | -
ATP+Pantetheine4'-phosphate<=>Diphosphate+Dephospho-CoA | Pantetheine 4'-phosphate + ATP <-> Dephospho-CoA + Diphosphate | inlasmic | 2.7.7.3 | coaD [spr1783] | -
ATP+Dephospho-CoA=>ADP+CoA | Dephospho-CoA + ATP -> CoA + ADP | inlasmic | 2.7.1.24 | coaE [spr0873] | -
CTP+D-4'-Phosphopantothenate+L-Cysteine=>CMP+Diphosphate+(R)-4'-Phosphopantothenoyl-L-cysteine | D-4'-Phosphopantothenate + CTP + L-Cysteine -> CMP + (R)-4'-Phosphopantothenoyl-L-cysteine + Diphosphate | inlasmic | 6.3.2.5 | dfp-C-terminus [spr1110] | -
3-Methyl-2-oxobutanoicacid+L-Glutamate=>L-Valine+2-Oxoglutarate | 3-Methyl-2-oxobutanoic acid + L-Glutamate -> L-Valine + 2-Oxoglutarate | inlasmic | 2.6.1.42, 2.6.1.6 | ilvE [spr0758] | -
Apo-[acyl-carrier-protein]+CoA=>Adenosine3,5-bisphosphate+Acyl-carrierprotein | CoA + Apo-[acyl-carrier-protein] -> Acyl-carrier protein + Adenosine 3',5'-bisphosphate | inlasmic | 2.7.8.7 | acpS [spr1541] | -